Cardiolipin Biosynthesis CL(18:0/18:1(9Z)/22:6(4Z,7Z,10Z,13Z,16Z,19Z)/18:2(9Z,12Z)) (SMP0212623)

Organism: Homo sapiens
Category: Metabolite Pathway / Metabolic

Summary:
Cardiolipin (CL) is an important component of the inner mitochondrial membrane where it constitutes about 20% of the total lipid composition. It is essential for the optimal function of numerous enzymes that are involved in mitochondrial energy metabolism (Wikipedia). Cardiolipin biosynthesis occurs mainly in the mitochondria, but there also exists an alternative synthesis route for CDP-diacylglycerol that takes place in the endoplasmic reticulum. This second route may supplement this pathway. All membrane-localized enzymes are coloured dark green in the image. First, dihydroxyacetone phosphate (or glycerone phosphate) from glycolysis is used by the cytosolic enzyme glycerol-3-phosphate dehydrogenase [NAD(+)] to synthesize sn-glycerol 3-phosphate. Second, the mitochondrial outer membrane enzyme glycerol-3-phosphate acyltransferase esterifies an acyl-group to the sn-1 position of sn-glycerol 3-phosphate to form 1-acyl-sn-glycerol 3-phosphate (lysophosphatidic acid or LPA). Third, the enzyme 1-acyl-sn-glycerol-3-phosphate acyltransferase converts LPA into phosphatidic acid (PA or 1,2-diacyl-sn-glycerol 3-phosphate) by esterifying an acyl-group to the sn-2 position of the glycerol backbone. PA is then transferred to the inner mitochondrial membrane to continue cardiolipin synthesis. Fourth, magnesium-dependent phosphatidate cytidylyltransferase catalyzes the conversion of PA into CDP-diacylglycerol. Fifth, CDP-diacylglycerol--glycerol-3-phosphate 3-phosphatidyltransferase synthesizes phosphatidylglycerophosphate (PGP). Sixth, phosphatidylglycerophosphatase and protein-tyrosine phosphatase dephosphorylates PGP to form phosphatidylglycerol (PG). Last, cardiolipin synthase catalyzes the synthesis of cardiolipin by transferring a phosphatidyl group from a second CDP-diacylglycerol to PG. It requires a divalent metal cation cofactor.

Proteins:
Glycerol-3-phosphate dehydrogenase [NAD(+)], cytoplasmic (GPD1, P21695); 1-Acyl-sn-glycerol-3-phosphate acyltransferase epsilon (AGPAT5, Q9NUQ2); Phosphatidate cytidylyltransferase 2 (CDS2, O95674); CDP-diacylglycerol--glycerol-3-phosphate 3-phosphatidyltransferase, mitochondrial (PGS1, Q32NB8); Phosphatidylglycerophosphatase and protein-tyrosine phosphatase 1 (PTPMT1, Q8WUK0); Cardiolipin synthase (CRLS1, Q9UJA2); Glycerol-3-phosphate acyltransferase

Genes in the diagram:
GPAM

Metabolites:
CDP-DG(18:0/18:1(9Z)); CDP-DG(22:6(4Z,7Z,10Z,13Z,16Z,19Z)/18:2(9Z,12Z)); Coenzyme A; Cytidine monophosphate; Cytidine triphosphate; Dihydroxyacetone phosphate; Glycerol 3-phosphate; Heptadecanoyl-CoA; Hydrogen Ion; LysoPA(18:0/0:0); NAD; NADH; Oleoyl-CoA; PA(18:0/18:1(9Z)); PG(16:0/16:0); PGP(18:0/18:1(9Z)); Phosphate; Pyrophosphate; Water

Reactions among these elements:
1. Dihydroxyacetone phosphate + NADH => Glycerol 3-phosphate + NAD; catalysed by Glycerol-3-phosphate dehydrogenase [NAD(+)], cytoplasmic (GPD1)
2. LysoPA(18:0/0:0) + Oleoyl-CoA => PA(18:0/18:1(9Z)) + Coenzyme A; catalysed by 1-Acyl-sn-glycerol-3-phosphate acyltransferase epsilon (AGPAT5)
3. Cytidine triphosphate + PA(18:0/18:1(9Z)) => Pyrophosphate + CDP-DG(18:0/18:1(9Z)); catalysed by Phosphatidate cytidylyltransferase 2 (CDS2)
4. CDP-DG(18:0/18:1(9Z)) + Glycerol 3-phosphate => PGP(18:0/18:1(9Z)) + Cytidine monophosphate; catalysed by CDP-diacylglycerol--glycerol-3-phosphate 3-phosphatidyltransferase, mitochondrial (PGS1)

References:
PMID 16678169, PMID 21173190, PMID 22409430, PMID 18238778, PMID 16460752, PMID 24549054, PMID 7772607, PMID 14702039, PMID 17974005